A KEGG organism pathway
Organism: Cyclopterus lumpus (lumpfish) (Eukaryotes > Animals > Fishes > other Teleostei) (part 6 of 12)
The steps and any description are KEGG's general ones. This genome's genes are matched to them by orthology.

Reaction sequence 97 (genes listed for only part of it)
5. (GalNAc)1 (GlcNAc)1 (Ser/Thr)1 <=> (GalNAc)1 (GlcNAc)2 (Ser/Thr)1. UDP-N-acetyl-D-glucosamine + G00028 <=> UDP + G00029 (R05915, EC 2.4.1.148). Catalysed by N-acetylglucosaminyltransferase 3, mucin type: gcnt3.
6. From the product of step 1: Tn antigen <=> (GalNAc)1 (GlcNAc)1 (Ser/Thr)1. Reaction R05910. No gene is listed for this step.

Reaction sequence 98 (genes listed for only part of it)
1. Propanoyl-CoA <=> Propenoyl-CoA. Electron-transferring flavoprotein + Propanoyl-CoA <=> Reduced electron-transferring flavoprotein + Propenoyl-CoA (R04432, EC 1.3.8.1). Catalysed by butyryl-CoA dehydrogenase: acads. Alternatively: Propanoyl-CoA + Oxygen <=> Propenoyl-CoA + Hydrogen peroxide (R12356, EC 1.3.3.6). Catalysed by acyl-CoA oxidase: acox1, acox3.
2. Propenoyl-CoA <=> 3-Hydroxypropionyl-CoA. 3-Hydroxypropionyl-CoA <=> Propenoyl-CoA + H2O (R03045, EC 4.2.1.17). Catalysed by enoyl-CoA hydratase: echs1; enoyl-CoA hydratase / 3-hydroxyacyl-CoA dehydrogenase / 3,2-trans-enoyl-CoA isomerase: ehhadh; enoyl-CoA hydratase / long-chain 3-hydroxyacyl-CoA dehydrogenase: hadhab.
3. 3-Hydroxypropionyl-CoA <=> 3-Hydroxypropanoate. 3-Hydroxypropanoate + CoA <=> 3-Hydroxypropionyl-CoA + H2O (R03158, EC 3.1.2.4). Catalysed by 3-hydroxyisobutyryl-CoA hydrolase: hibch (117750488).
4. 3-Hydroxypropanoate <=> 3-Oxopropanoate. Reaction R01608. No gene is listed for this step.
5. 3-Oxopropanoate <=> Acetyl-CoA. Reaction R00705 or R00706. No gene is listed for this step.

Reaction sequence 99
1. Octanoyl-[acp] <=> [Lipoyl-carrier protein E2]-N6-octanoyl-L-lysine. Octanoyl-[acp] + Lipoyl-carrier protein E2 <=> [Lipoyl-carrier protein E2]-N6-octanoyl-L-lysine + Acyl-carrier protein (R12427, EC 2.3.1.181). Catalysed by lipoyltransferase 1: lipt1.
2. [Lipoyl-carrier protein E2]-N6-octanoyl-L-lysine <=> Enzyme N6-(dihydrolipoyl)lysine. [Lipoyl-carrier protein E2]-N6-octanoyl-L-lysine + [Fe-S] cluster scaffold protein carrying a [4Fe-4S]2+ cluster + 2 S-Adenosyl-L-methionine + 2 Reduced [2Fe-2S] ferredoxin + 8 H+ <=> Enzyme N6-(dihydrolipoyl)lysine + [Fe-S] cluster scaffold protein + 2 Hydrogen sulfide + 4 Fe2+ + 2 L-Methionine + 2 5'-Deoxyadenosine + 2 Oxidized [2Fe-2S] ferredoxin (R12423, EC 2.8.1.8). Catalysed by lipoyl synthase: lias.
3. From the substrate of step 1: Octanoyl-[acp] <=> [Glycine cleavage system H]-N6-octanoyl-L-lysine. Reaction R12428 (lipt2), as in step 1 of reaction sequence 76.
4. [Glycine cleavage system H]-N6-octanoyl-L-lysine <=> Dihydrolipoylprotein. Reaction R12424 (lias), as in step 2 of reaction sequence 76.

Reaction sequence 100 (genes listed for only part of it)
1. Betaine <=> N,N-Dimethylglycine. Reaction R13016. No gene is listed for this step.
2. N,N-Dimethylglycine <=> Sarcosine. Reaction R01565 (dmgdh), as in step 2 of reaction sequence 77.
3. Sarcosine <=> Glycine. Sarcosine + H2O + Oxygen <=> Glycine + Formaldehyde + Hydrogen peroxide (R00610, EC 1.5.3.1). Catalysed by sarcosine oxidase / L-pipecolate oxidase: pipox (117728174).
4. Glycine <=> L-Serine. Reaction R00945 (shmt2, 117733571, shmt1), as in step 1 of reaction sequence 33.
5. L-Serine <=> Pyruvate. L-Serine <=> Pyruvate + Ammonia (R00220, EC 4.3.1.17, 4.3.1.19). Catalysed by threonine dehydratase: 117744321; L-serine/L-threonine ammonia-lyase: 117736599, sdsl (117751728).

Reaction sequence 101 (genes listed for only part of it)
1. Pregnenolone <=> 17alpha-Hydroxypregnenolone. Reaction R03783. No gene is listed for this step.
2. 17alpha-Hydroxypregnenolone <=> 17alpha-Hydroxyprogesterone. 17alpha-Hydroxypregnenolone + NAD+ <=> 17alpha-Hydroxyprogesterone + NADH + H+ (R03327, EC 1.1.1.145, 5.3.3.1). Catalysed by 3beta-hydroxy-Delta5-steroid dehydrogenase / steroid Delta-isomerase: hsd3b1.
3. 17alpha-Hydroxyprogesterone <=> 5alpha-Pregnan-17alpha-ol-3,20-dione. 5alpha-Pregnan-17alpha-ol-3,20-dione + NADP+ <=> 17alpha-Hydroxyprogesterone + NADPH + H+ (R13215, EC 1.3.1.22). Catalysed by 3-oxo-5-alpha-steroid 4-dehydrogenase 1: srd5a1.
4. 5alpha-Pregnan-17alpha-ol-3,20-dione <=> 5alpha-Pregnane-3alpha,17alpha-diol-20-one. Reaction R13216 or R13217. No gene is listed for this step.
5. 5alpha-Pregnane-3alpha,17alpha-diol-20-one <=> Androsterone. Reaction R13218. No gene is listed for this step.
6. Androsterone <=> Androstan-3alpha,17beta-diol. Androsterone + NADPH + H+ <=> Androstan-3alpha,17beta-diol + NADP+ (R13219, EC 1.1.1.64). Catalysed by testosterone 17beta-dehydrogenase (NADP+): hsd17b3.
7. Androstan-3alpha,17beta-diol <=> Dihydrotestosterone. Androstan-3alpha,17beta-diol + NAD+ <=> Dihydrotestosterone + NADH + H+ (R04330, EC 1.1.1.-). Catalysed by 11-cis-retinol dehydrogenase / 3alpha-hydroxysteroid dehydrogenase: rdh5 (117730255).

Reaction sequence 102 (genes listed for only part of it)
1. [Protein]-L-serine <=> (Xyl)1 (Ser)1. Reaction R05925. No gene is listed for this step.
2. (Xyl)1 (Ser)1 <=> (Gal)1 (Xyl)1 (Ser)1. UDP-D-galactose + G00154 <=> UDP + G00155 (R05926, EC 2.4.1.133). Catalysed by xylosylprotein 4-beta-galactosyltransferase: b4galt7 (117738039).
3. (Gal)1 (Xyl)1 (Ser)1 <=> (Gal)2 (Xyl)1 (Ser)1. UDP-D-galactose + G00155 <=> UDP + G00156 (R05927, EC 2.4.1.134). Catalysed by galactosylxylosylprotein 3-beta-galactosyltransferase: b3galt6 (117731223).
4. (Gal)2 (Xyl)1 (Ser)1 <=> (Gal)2 (GlcA)1 (Xyl)1 (Ser)1. UDP-D-glucuronate + G00156 <=> UDP + G00157 (R05928, EC 2.4.1.135). Catalysed by galactosylgalactosylxylosylprotein 3-beta-glucuronosyltransferase 3: b3gat3 (117748074).

Reaction sequence 103 (genes listed for only part of it)
1. Progesterone <=> 11-Deoxycorticosterone. Progesterone + [Reduced NADPH---hemoprotein reductase] + Oxygen <=> 11-Deoxycorticosterone + [Oxidized NADPH---hemoprotein reductase] + H2O (R02213, EC 1.14.14.16). Catalysed by steroid 21-monooxygenase: cyp21a2.
2. 11-Deoxycorticosterone <=> Corticosterone. 11-Deoxycorticosterone + 2 Reduced ferredoxin + Oxygen + 2 H+ <=> Corticosterone + 2 Oxidized ferredoxin + H2O (R03851, EC 1.14.15.4). Catalysed by steroid 11beta-monooxygenase: 117745803.
3. Corticosterone <=> 18-Hydroxycorticosterone. Reaction R03262. No gene is listed for this step.
4. 18-Hydroxycorticosterone <=> Aldosterone. Reaction R03263. No gene is listed for this step.

Reaction sequence 104 (genes listed for only part of it)
1. Putrescine <=> N-Acetylputrescine. Reaction R01156. No gene is listed for this step.
2. N-Acetylputrescine <=> N4-Acetylaminobutanal. N-Acetylputrescine + H2O + Oxygen <=> N4-Acetylaminobutanal + Ammonia + Hydrogen peroxide (R04025, EC 1.4.3.4). Catalysed by monoamine oxidase: si:ch211-127i16.2 (117740741), maoa (117751035).
3. N4-Acetylaminobutanal <=> 4-Acetamidobutanoate. N4-Acetylaminobutanal + NAD+ + H2O <=> 4-Acetamidobutanoate + NADH + H+ (R05050, EC 1.2.1.3). Catalysed by aldehyde dehydrogenase (NAD+): 117727929, 117727976, 117728097, 117728191, aldh16a1 (117734558), aldh3a2b (117743046); aldehyde dehydrogenase family 9 member A1: aldh9a1a.1 (117730125), aldh9a1b (117746252); aldehyde dehydrogenase family 7 member A1: aldh7a1.
4. 4-Acetamidobutanoate <=> 4-Aminobutanoate. Reaction R01987. No gene is listed for this step.

Reaction sequence 105 (genes listed for only part of it)
1. Cholic acid <=> Choloyl-CoA. Reaction R02794. No gene is listed for this step.
2. Choloyl-CoA <=> Taurocholate. Choloyl-CoA + Taurine <=> CoA + Taurocholate (R03720, EC 2.3.1.65). Catalysed by bile acid-CoA:amino acid N-acyltransferase: 117730964.
3. From the product of step 1: Choloyl-CoA <=> Glycocholate. Choloyl-CoA + Glycine <=> CoA + Glycocholate (R03718, EC 2.3.1.65). Catalysed by bile acid-CoA:amino acid N-acyltransferase: 117730964.

Reaction sequence 106 (genes listed for only part of it)
1. Phosphatidate <=> CDP-diacylglycerol. CTP + Phosphatidate <=> Diphosphate + CDP-diacylglycerol (R01799, EC 2.7.7.41). Catalysed by phosphatidate cytidylyltransferase: cds2 (117735894), cds1 (117736166).
2. CDP-diacylglycerol <=> Phosphatidylserine. Reaction R01800. No gene is listed for this step.
3. Phosphatidylserine <=> Phosphatidylethanolamine. Phosphatidylserine <=> Phosphatidylethanolamine + CO2 (R02055, EC 4.1.1.65). Catalysed by phosphatidylserine decarboxylase: pisd (117740760).

Reaction sequence 107 (genes listed for only part of it)
1. myo-Inositol <=> D-Glucuronate. myo-Inositol + Oxygen <=> D-Glucuronate + H2O (R01184, EC 1.13.99.1). Catalysed by inositol oxygenase: miox (117732544).
2. D-Glucuronate <=> D-Glucuronate 1-phosphate. ATP + D-Glucuronate <=> ADP + D-Glucuronate 1-phosphate (R01476, EC 2.7.1.43). Catalysed by glucuronokinase: gkup (117741166).
3. D-Glucuronate 1-phosphate <=> UDP-glucuronate. Reaction R01381. No gene is listed for this step.

Further reactions
Obtusifoliol <=> 4alpha-Methyl-5alpha-ergosta-8,14,24(28)-trien-3beta-ol. Obtusifoliol + 3 [Reduced NADPH---hemoprotein reductase] + 3 Oxygen <=> 4alpha-Methyl-5alpha-ergosta-8,14,24(28)-trien-3beta-ol + Formate + 3 [Oxidized NADPH---hemoprotein reductase] + 4 H2O (R05731, EC 1.14.14.154). Catalysed by sterol 14alpha-demethylase: cyp51a1.
4alpha-Methyl-5alpha-ergosta-8,14,24(28)-trien-3beta-ol <=> 4alpha-Methylfecosterol. 4alpha-Methyl-5alpha-ergosta-8,14,24(28)-trien-3beta-ol + NADPH + H+ <=> 4alpha-Methylfecosterol + NADP+ (R07483, EC 1.3.1.70). Catalysed by Delta14-sterol reductase: tm7sf2.
4alpha-Methylfecosterol <=> 24-Methylenelophenol (R07484, EC 5.3.3.5). Catalysed by cholestenol Delta-isomerase: ebp.
Delta7-Avenasterol <=> 5-Dehydroavenasterol. Delta7-Avenasterol + 2 Ferrocytochrome b5 + Oxygen + 2 H+ <=> 5-Dehydroavenasterol + 2 Ferricytochrome b5 + 2 H2O (R07486, EC 1.14.19.20). Catalysed by Delta7-sterol 5-desaturase: 117732261, sc5d.
5-Dehydroavenasterol <=> Isofucosterol (R07487, EC 1.3.1.21). Catalysed by 7-dehydrocholesterol reductase: dhcr7.
Isofucosterol <=> beta-Sitosterol. Isofucosterol + NADPH + H+ <=> beta-Sitosterol + NADP+ (R07488, EC 1.3.1.-). Catalysed by Delta24-sterol reductase: dhcr24.
Episterol <=> 5-Dehydroepisterol. Episterol + 2 Ferrocytochrome b5 + Oxygen + 2 H+ <=> 5-Dehydroepisterol + 2 Ferricytochrome b5 + 2 H2O (R07491, EC 1.14.19.20). Catalysed by Delta7-sterol 5-desaturase: 117732261, sc5d.
5-Dehydroepisterol <=> 24-Methylenecholesterol (R07492, EC 1.3.1.21). Catalysed by 7-dehydrocholesterol reductase: dhcr7.
24-Methylenecholesterol <=> Campesterol. 24-Methylenecholesterol + NADPH + H+ <=> Campesterol + NADP+ (R07493, EC 1.3.1.-). Catalysed by Delta24-sterol reductase: dhcr24.
(3S)-Citramalyl-CoA <=> Acetyl-CoA + Pyruvate (R00237, EC 4.1.3.25). Catalysed by (S)-citramalyl-CoA lyase: clybl (117750979).
OPC8-CoA <=> trans-2-Enoyl-OPC8-CoA. OPC8-CoA + FAD <=> trans-2-Enoyl-OPC8-CoA + FADH2 (R07888, EC 1.3.3.6). Catalysed by acyl-CoA oxidase: acox1, acox3.
3-Oxo-OPC8-CoA <=> OPC6-CoA. OPC6-CoA + Acetyl-CoA <=> CoA + 3-Oxo-OPC8-CoA (R07891, EC 2.3.1.16). Catalysed by acetyl-CoA acyltransferase 1: acaa1.
OPC6-CoA <=> trans-2-Enoyl-OPC6-CoA. OPC6-CoA + FAD <=> trans-2-Enoyl-OPC6-CoA + FADH2 (R07892, EC 1.3.3.6). Catalysed by acyl-CoA oxidase: acox1, acox3.
3-Oxo-OPC6-CoA <=> OPC4-CoA. OPC4-CoA + Acetyl-CoA <=> CoA + 3-Oxo-OPC6-CoA (R07895, EC 2.3.1.16). Catalysed by acetyl-CoA acyltransferase 1: acaa1.
OPC4-CoA <=> trans-2-Enoyl-OPC4-CoA. OPC4-CoA + FAD <=> trans-2-Enoyl-OPC4-CoA + FADH2 (R07896, EC 1.3.3.6). Catalysed by acyl-CoA oxidase: acox1, acox3.
3-Oxo-OPC4-CoA <=> (+)-7-Isojasmonic acid CoA. (+)-7-Isojasmonic acid CoA + Acetyl-CoA <=> CoA + 3-Oxo-OPC4-CoA (R07899, EC 2.3.1.16). Catalysed by acetyl-CoA acyltransferase 1: acaa1.
Pyruvate <=> Oxaloacetate. ATP + Pyruvate + HCO3- <=> ADP + Orthophosphate + Oxaloacetate (R00344, EC 6.4.1.1). Catalysed by pyruvate carboxylase: pcxb (117747648).
Citrate <=> Acetyl-CoA. ATP + Citrate + CoA <=> ADP + Orthophosphate + Acetyl-CoA + Oxaloacetate (R00352, EC 2.3.3.8). Catalysed by ATP citrate (pro-S)-lyase: aclya (117735081), aclyb (117748562).
(2S)-Ethylmalonyl-CoA <=> (2R)-Ethylmalonyl-CoA (R09979, EC 5.1.99.1). Catalysed by methylmalonyl-CoA/ethylmalonyl-CoA epimerase: mcee.
2-Oxoglutarate <=> L-Glutamate. L-Glutamate + NADP+ + H2O <=> 2-Oxoglutarate + Ammonia + NADPH + H+ (R00248, EC 1.4.1.3). Catalysed by glutamate dehydrogenase (NAD(P)+): 117743710, glud1b (117748559).
D-Erythrose 4-phosphate + Glycerone phosphate <=> Sedoheptulose 1,7-bisphosphate. Sedoheptulose 1,7-bisphosphate <=> Glycerone phosphate + D-Erythrose 4-phosphate (R01829, EC 4.1.2.13). Catalysed by fructose-bisphosphate aldolase, class I: 117734716, aldob, aldoca, aldocb, aldoab.
3-Methyl-2-oxobutanoic acid <=> L-Valine. L-Valine + 2-Oxoglutarate <=> 3-Methyl-2-oxobutanoic acid + L-Glutamate (R01214, EC 2.6.1.42). Catalysed by branched-chain amino acid aminotransferase: bcat1, bcat2.
(S)-3-Methyl-2-oxopentanoic acid <=> L-Isoleucine. L-Isoleucine + 2-Oxoglutarate <=> (S)-3-Methyl-2-oxopentanoic acid + L-Glutamate (R02199, EC 2.6.1.42). Catalysed by branched-chain amino acid aminotransferase: bcat1, bcat2.
D-Glycerate <=> 2-Phospho-D-glycerate. D-Glycerate + ATP <=> 2-Phospho-D-glycerate + ADP (R08572, EC 2.7.1.165). Catalysed by glycerate 2-kinase: glyctk (117731523).
L-Glutamate <=> L-Glutamyl-tRNA(Glu). tRNA(Glu) + L-Glutamate + ATP <=> L-Glutamyl-tRNA(Glu) + Diphosphate + AMP (R05578, EC 6.1.1.17). Catalysed by glutamyl-tRNA synthetase: ears2 (117751345); bifunctional glutamyl/prolyl-tRNA synthetase: eprs1 (117748107).
Malonyl-[acp] methyl ester <=> 3-Ketoglutaryl-[acp] methyl ester. Malonyl-[acp] methyl ester + Malonyl-[acyl-carrier protein] <=> 3-Ketoglutaryl-[acp] methyl ester + CO2 + Acyl-carrier protein (R10115, EC 2.3.1.179). Catalysed by 3-oxoacyl-[acyl-carrier-protein] synthase II: oxsm.
Glutaryl-[acp] methyl ester <=> 3-Ketopimeloyl-[acp] methyl ester. Glutaryl-[acp] methyl ester + Malonyl-[acyl-carrier protein] <=> 3-Ketopimeloyl-[acp] methyl ester + CO2 + Acyl-carrier protein (R10119, EC 2.3.1.179). Catalysed by 3-oxoacyl-[acyl-carrier-protein] synthase II: oxsm.
alpha-D-Sedoheptulopyranose 7-phosphate <=> 2-epi-5-epi-Valiolone. alpha-D-Sedoheptulopyranose 7-phosphate <=> 2-epi-5-epi-Valiolone + Orthophosphate (R10937, EC 4.2.3.152). Catalysed by 2-epi-5-epi-valiolone synthase: eevs (117730389).
Dodecanoyl-[acyl-carrier protein] <=> Dodecanoic acid. Dodecanoyl-[acyl-carrier protein] + H2O <=> Acyl-carrier protein + Dodecanoic acid (R04014, EC 3.1.2.21). Catalysed by medium-chain acyl-[acyl-carrier-protein] hydrolase: olah (117739549).
Uridine <=> alpha-D-Ribose 1-phosphate. Uridine + Orthophosphate <=> Uracil + alpha-D-Ribose 1-phosphate (R01876, EC 2.4.2.3). Catalysed by uridine phosphorylase: upp1 (117745793), upp2 (117750422).
Riboflavin <=> FMN. ATP + Riboflavin <=> ADP + FMN (R00549, EC 2.7.1.26). Catalysed by riboflavin kinase: rfk (117736799).
FMN <=> FAD. ATP + FMN <=> Diphosphate + FAD (R00161, EC 2.7.7.2). Catalysed by FAD synthetase: flad1 (117745762).
5-Methoxy-2-methyl-3-(all-trans-polyprenyl)benzene-1,4-diol <=> 3-Demethylubiquinol. 5-Methoxy-2-methyl-3-(all-trans-polyprenyl)benzene-1,4-diol + Reduced acceptor + Oxygen <=> 3-Demethylubiquinol + Acceptor + H2O (R12067, EC 1.14.99.60). Catalysed by 3-demethoxyubiquinol 3-hydroxylase: coq7.
L-Cystathionine <=> L-Homocysteine. L-Cystathionine + H2O <=> L-Homocysteine + Ammonia + Pyruvate (R01286, EC 4.4.1.13). Catalysed by kynurenine---oxoglutarate transaminase / cysteine-S-conjugate beta-lyase / glutamine---phenylpyruvate transaminase: 117730007, 117740871, 117740872, kyat1 (117740927).
L-Homocysteine <=> L-Methionine. 5-Methyltetrahydrofolate + L-Homocysteine <=> Tetrahydrofolate + L-Methionine (R00946, EC 2.1.1.13). Catalysed by 5-methyltetrahydrofolate--homocysteine methyltransferase: mtr (117748683).
Cob(II)yrinate a,c diamide <=> Adenosyl cobyrinate a,c diamide. 2 ATP + 2 Cob(II)yrinate a,c diamide + [Reduced NADPH---hemoprotein reductase] <=> 2 Triphosphate + 2 Adenosyl cobyrinate a,c diamide + [Oxidized NADPH---hemoprotein reductase] (R12184, EC 2.5.1.17). Catalysed by cob(I)alamin adenosyltransferase: mmab (117735858).
5-Carboxy-2-pentenoyl-CoA <=> (3S)-3-Hydroxyadipyl-CoA. 5-Carboxy-2-pentenoyl-CoA + H2O <=> (3S)-3-Hydroxyadipyl-CoA (R06942, EC 4.2.1.17). Catalysed by enoyl-CoA hydratase: echs1; enoyl-CoA hydratase / 3-hydroxyacyl-CoA dehydrogenase / 3,2-trans-enoyl-CoA isomerase: ehhadh; enoyl-CoA hydratase / long-chain 3-hydroxyacyl-CoA dehydrogenase: hadhab.
(3S)-3-Hydroxyadipyl-CoA <=> 3-Oxoadipyl-CoA. (3S)-3-Hydroxyadipyl-CoA + NAD+ <=> 3-Oxoadipyl-CoA + NADH + H+ (R06941, EC 1.1.1.35). Catalysed by 3-hydroxyacyl-CoA dehydrogenase: hadh; enoyl-CoA hydratase / 3-hydroxyacyl-CoA dehydrogenase / 3,2-trans-enoyl-CoA isomerase: ehhadh.
D-Fructose 6-phosphate <=> D-Mannose 6-phosphate. D-Mannose 6-phosphate <=> D-Fructose 6-phosphate (R00772, EC 5.3.1.8). Catalysed by mannose-6-phosphate isomerase: mpi (117731829).
L-Galactose <=> L-Galactono-1,4-lactone. L-Galactose + NAD+ <=> L-Galactono-1,4-lactone + NADH + H+ (R07675, EC 1.1.1.122). Catalysed by D-threo-aldose 1-dehydrogenase: hsd17b14 (117735259).
Oxaloacetate <=> L-Aspartate. L-Aspartate + 2-Oxoglutarate <=> Oxaloacetate + L-Glutamate (R00355, EC 2.6.1.1). Catalysed by aspartate aminotransferase, cytoplasmic: 117732973, got1l1, got1; aspartate aminotransferase, mitochondrial: 117726624.
Pyruvate <=> L-Alanine. L-Alanine + 2-Oxoglutarate <=> Pyruvate + L-Glutamate (R00258, EC 2.6.1.2). Catalysed by alanine transaminase: gpt2 (117728744), 117729563, gpt2l (117746005), 117746874, si:ch211-217a12.1 (117749958).
L-Glutamate <=> N-Acetyl-L-glutamate. Acetyl-CoA + L-Glutamate <=> CoA + N-Acetyl-L-glutamate (R00259, EC 2.3.1.1). Catalysed by N-acetylglutamate synthase: nags (117735229).
7,8-Dihydroneopterin 3'-triphosphate <=> 6-Carboxy-5,6,7,8-tetrahydropterin. 7,8-Dihydroneopterin 3'-triphosphate + H2O <=> 6-Carboxy-5,6,7,8-tetrahydropterin + Acetaldehyde + Triphosphate (R09959, EC 4.1.2.50). Catalysed by 6-pyruvoyltetrahydropterin/6-carboxytetrahydropterin synthase: pts.
Acetate <=> Acetyl-CoA. ATP + Acetate + CoA <=> AMP + Diphosphate + Acetyl-CoA (R00235, EC 6.2.1.1). Catalysed by acetyl-CoA synthetase: 117727381, acss2 (117733309), acss1 (117744256), acss2l (117746148).
L-Gulonate <=> L-Gulono-1,4-lactone. L-Gulono-1,4-lactone + H2O <=> L-Gulonate (R02933, EC 3.1.1.17). Catalysed by gluconolactonase: rgn (117746318).
2-Oxo-3-hydroxy-4-phosphobutanoate <=> O-Phospho-4-hydroxy-L-threonine. O-Phospho-4-hydroxy-L-threonine + 2-Oxoglutarate <=> 2-Oxo-3-hydroxy-4-phosphobutanoate + L-Glutamate (R05085, EC 2.6.1.52). Catalysed by phosphoserine aminotransferase: psat1.
Pyridoxine phosphate <=> Pyridoxal phosphate. Pyridoxine phosphate + Oxygen <=> Hydrogen peroxide + Pyridoxal phosphate (R00278, EC 1.4.3.5). Catalysed by pyridoxamine 5'-phosphate oxidase: pnpo (117748751).
Thiamin monophosphate <=> Thiamine. Thiamin monophosphate + H2O <=> Thiamine + Orthophosphate (R02135, EC 3.1.3.1, 3.1.3.2). Catalysed by alkaline phosphatase: 117729730; low molecular weight phosphotyrosine protein phosphatase: acp1 (117727227).
Thiamine <=> Thiamin diphosphate. ATP + Thiamine <=> AMP + Thiamin diphosphate (R00619, EC 2.7.6.2). Catalysed by thiamine pyrophosphokinase: tpk1 (117749490).
L-Tryptophan <=> Tryptamine. L-Tryptophan <=> Tryptamine + CO2 (R00685, EC 4.1.1.105, 4.1.1.28). Catalysed by aromatic-L-amino-acid/L-tryptophan decarboxylase: 117745294, 117745295, 117745296, 117745331.
2-trans,6-trans-Farnesal <=> Farnesoic acid. 2-trans,6-trans-Farnesal + NAD+ + H2O <=> Farnesoic acid + NADH + H+ (R08146, EC 1.2.1.3). Catalysed by aldehyde dehydrogenase (NAD+): 117727929, 117727976, 117728097, 117728191, aldh16a1, aldh3a2b.
L-Threonine <=> 2-Oxobutanoate. L-Threonine <=> 2-Oxobutanoate + Ammonia (R00996, EC 4.3.1.19). Catalysed by threonine dehydratase: 117744321; L-serine/L-threonine ammonia-lyase: 117736599, sdsl.
L-Cystathionine <=> L-Cysteine. L-Cystathionine + H2O <=> L-Cysteine + Ammonia + 2-Oxobutanoate (R01001, EC 4.4.1.1). Catalysed by cystathionine gamma-lyase: 117729520.
L-Tyrosine <=> Tyramine. L-Tyrosine <=> Tyramine + CO2 (R00736, EC 4.1.1.28). Catalysed by aromatic-L-amino-acid/L-tryptophan decarboxylase: 117745294, 117745295, 117745296, 117745331.
Ammonia <=> L-Glutamine. ATP + L-Glutamate + Ammonia <=> ADP + Orthophosphate + L-Glutamine (R00253, EC 6.3.1.2). Catalysed by glutamine synthetase: glulb (117729828), 117740875, 117746663.
(2R)-3-Sulfolactate <=> 3-Sulfopyruvate. (2R)-3-Sulfolactate + NAD+ <=> 3-Sulfopyruvate + NADH + H+ (R07136, EC 1.1.1.37). Catalysed by malate dehydrogenase: 117733038, mdh1ab; malate dehydrogenase: mdh2.
N-Acetylornithine <=> L-Ornithine. N-Acetylornithine + H2O <=> Acetate + L-Ornithine (R00669, EC 3.5.1.14). Catalysed by aminoacylase: 117731034.
L-Aspartate <=> beta-Alanine. L-Aspartate <=> beta-Alanine + CO2 (R00489, EC 4.1.1.11, 4.1.1.15). Catalysed by glutamate decarboxylase: zgc:163121, 117746785, gad2, 117750248; sulfinoalanine decarboxylase / aspartate 1-decarboxylase: csad (117733345).
Acetoacetate <=> (R)-3-Hydroxybutanoate. (R)-3-Hydroxybutanoate + NAD+ <=> Acetoacetate + NADH + H+ (R01361, EC 1.1.1.30). Catalysed by 3-hydroxybutyrate dehydrogenase: bdh1 (117749327).
Spermine <=> 3-Aminopropanal. Spermine + Oxygen + H2O <=> Spermidine + 3-Aminopropanal + Hydrogen peroxide (R09076, EC 1.5.3.16). Catalysed by spermine oxidase: smox (117729816).
3-Aminopropanal <=> beta-Alanine. 3-Aminopropanal + NAD+ + H2O <=> beta-Alanine + NADH + H+ (R00904, EC 1.2.1.3, 1.2.1.5). Catalysed by aldehyde dehydrogenase (NAD+): 117727929, 117727976, 117728097, 117728191, aldh16a1, aldh3a2b; aldehyde dehydrogenase (NAD(P)+): aldh3b1 (117735157), aldh3b4 (117735944); aldehyde dehydrogenase family 9 member A1: aldh9a1a.1, aldh9a1b; aldehyde dehydrogenase family 7 member A1: aldh7a1.
dTDP-glucose <=> dTDP-4-oxo-6-deoxy-D-glucose. dTDP-glucose <=> dTDP-4-oxo-6-deoxy-D-glucose + H2O (R06513, EC 4.2.1.46). Catalysed by dTDP-glucose 4,6-dehydratase: 117742731.
N-Acetyl-alpha-D-galactosamine 1-phosphate <=> UDP-N-acetyl-D-galactosamine. UTP + N-Acetyl-alpha-D-galactosamine 1-phosphate <=> Diphosphate + UDP-N-acetyl-D-galactosamine (R10183, EC 2.7.7.83). Catalysed by UDP-N-acetylglucosamine/UDP-N-acetylgalactosamine diphosphorylase: uap1, uap1l1.
Glycerone <=> Glycerone phosphate. ATP + Glycerone <=> ADP + Glycerone phosphate (R01011, EC 2.7.1.29). Catalysed by triose/dihydroxyacetone kinase / FAD-AMP lyase (cyclizing): tkfc (117748108).
(S)-Malate <=> Pyruvate + CO2. (S)-Malate + NADP+ <=> Pyruvate + CO2 + NADPH + H+ (R00216, EC 1.1.1.40). Catalysed by malate dehydrogenase (oxaloacetate-decarboxylating)(NADP+): me1 (117728081), me3 (117750402).
Sulfate <=> Adenylyl sulfate. ATP + Sulfate <=> Diphosphate + Adenylyl sulfate (R00529, EC 2.7.7.4). Catalysed by 3'-phosphoadenosine 5'-phosphosulfate synthase: papss1 (117730456), 117743897.
Adenylyl sulfate <=> 3'-Phosphoadenylyl sulfate. ATP + Adenylyl sulfate <=> ADP + 3'-Phosphoadenylyl sulfate (R00509, EC 2.7.1.25). Catalysed by 3'-phosphoadenosine 5'-phosphosulfate synthase: papss1, 117743897.
2,5-Dioxopentanoate <=> 2-Oxoglutarate. 2,5-Dioxopentanoate + NADP+ + H2O <=> 2-Oxoglutarate + NADPH + H+ (R00264, EC 1.2.1.3). Catalysed by aldehyde dehydrogenase (NAD+): 117727929, 117727976, 117728097, 117728191, aldh16a1, aldh3a2b.
Phenylpyruvate <=> L-Phenylalanine. L-Phenylalanine + 2-Oxoglutarate <=> Phenylpyruvate + L-Glutamate (R00694, EC 2.6.1.1, 2.6.1.5). Catalysed by tyrosine aminotransferase: tat; aspartate aminotransferase, cytoplasmic: 117732973, got1l1, got1; aspartate aminotransferase, mitochondrial: 117726624.
L-Glutamate 5-semialdehyde <=> L-Glutamate. L-Glutamate 5-semialdehyde + NADP+ + H2O <=> L-Glutamate + NADPH + H+ (R13148, EC 1.2.1.88). Catalysed by 1-pyrroline-5-carboxylate dehydrogenase: aldh4a1 (117730410).
D-Mannose 6-phosphate <=> 3-Deoxy-D-glycero-D-galacto-non-2-ulopyranosonate 9-phosphate. Phosphoenolpyruvate + D-Mannose 6-phosphate + H2O <=> 3-Deoxy-D-glycero-D-galacto-non-2-ulopyranosonate 9-phosphate + Orthophosphate (R11439, EC 2.5.1.132). Catalysed by sialic acid synthase: nansa.
3-Deoxy-D-glycero-D-galacto-non-2-ulopyranosonate <=> CMP-3-deoxy-D-glycero-D-galacto-non-2-ulopyranosonate. CTP + 3-Deoxy-D-glycero-D-galacto-non-2-ulopyranosonate <=> Diphosphate + CMP-3-deoxy-D-glycero-D-galacto-non-2-ulopyranosonate (R11441, EC 2.7.7.92). Catalysed by N-acylneuraminate/3-deoxy-D-glycero-D-galacto-nononate cytidylyltransferase: cmasa.
UDP-glucuronate <=> UDP-D-xylose. UDP-glucuronate <=> UDP-D-xylose + CO2 (R01384, EC 4.1.1.35). Catalysed by UDP-glucuronate decarboxylase: uxs1 (117750620).
N-Acetyl-D-glucosamine <=> N-Acetyl-D-glucosamine 6-phosphate. ATP + N-Acetyl-D-glucosamine <=> ADP + N-Acetyl-D-glucosamine 6-phosphate (R01201, EC 2.7.1.59). Catalysed by N-acetylglucosamine kinase: nagk (117747698).
L-Ornithine <=> Putrescine. L-Ornithine <=> Putrescine + CO2 (R00670, EC 4.1.1.17). Catalysed by ornithine decarboxylase: odc1 (117725222).
Sphingosine 1-phosphate <=> Ethanolamine phosphate. Sphingosine 1-phosphate <=> Ethanolamine phosphate + Hexadecenal (R06516, EC 4.1.2.27). Catalysed by sphinganine-1-phosphate aldolase: sgpl1 (117743691).
Lc3Cer <=> Paragloboside. UDP-D-galactose + Lc3Cer <=> UDP + Paragloboside (R05977, EC 2.4.1.275, 2.4.1.-). Catalysed by beta-1,4-galactosyltransferase 1: b4galt1l, 117749567; beta-1,4-galactosyltransferase 2: b4galt2; beta-1,4-galactosyltransferase 3: si:dkey-199f5.8, b4galt3; beta-1,4-galactosyltransferase 4: b4galt4 (117743181).
Hexadecanoic acid <=> Palmitoyl-CoA. ATP + Hexadecanoic acid + CoA <=> AMP + Palmitoyl-CoA + Diphosphate (R01280, EC 6.2.1.3). Catalysed by long-chain-fatty-acid---CoA ligase: acsl1a (117729043), acsl2 (117736846), acsl4a (117737090), 117737215, acsl3a (117741115), acsl6 (117743281), acsl3b (117745965), acsl5 (117748941); long-chain-fatty-acid---CoA ligase: acsbg2 (117729519), 117736128, 117737000.
Ubiquinone + NADH + H+ => Ubiquinol + NAD+. Ubiquinone + NADH + H+ + 4 H+ <=> Ubiquinol + NAD+ + 4 H+ (R11945, EC 7.1.1.2). Catalysed by NADH dehydrogenase (ubiquinone) Fe-S protein 2: ndufs2 (117748021); NADH dehydrogenase (ubiquinone) Fe-S protein 3: ndufs3 (117728855); NADH dehydrogenase (ubiquinone) Fe-S protein 7: ndufs7 (117730137); NADH dehydrogenase (ubiquinone) Fe-S protein 8: ndufs8a (117735962), ndufs8b (117737862); NADH dehydrogenase (ubiquinone) flavoprotein 1: 117738923; NADH dehydrogenase (ubiquinone) flavoprotein 2: ndufv2 (117746149).
Ubiquinone + Succinate <=> Ubiquinol + Fumarate (R13223, EC 1.3.5.1). Catalysed by succinate dehydrogenase (ubiquinone) flavoprotein subunit: sdha; succinate dehydrogenase (ubiquinone) iron-sulfur subunit: sdhb, 117734176.
D-Ribose 5-phosphate <=> 5-Phospho-alpha-D-ribose 1-diphosphate. ATP + D-Ribose 5-phosphate <=> AMP + 5-Phospho-alpha-D-ribose 1-diphosphate (R01049, EC 2.7.6.1). Catalysed by ribose-phosphate pyrophosphokinase: prps1b (117737155), 117742796.
(Glc)3 (GlcNAc)2 (Man)9 (PP-Dol)1 + Protein asparagine <=> Dolichyl diphosphate + (Glc)3 (GlcNAc)2 (Man)9 (Asn)1. Protein asparagine + G00008 <=> Dolichyl diphosphate + G00009 (R05976, EC 2.4.99.18). Catalysed by dolichyl-diphosphooligosaccharide---protein glycosyltransferase subunit 4: ost4 (117727675); dolichyl-diphosphooligosaccharide---protein glycosyltransferase: 117728032, 117738666; dolichyl-diphosphooligosaccharide---protein glycosyltransferase subunit 1 (ribophorin I): rpn1 (117731099); dolichyl-diphosphooligosaccharide---protein glycosyltransferase subunit 2 (ribophorin II): rpn2 (117730806); dolichyl-diphosphooligosaccharide---protein glycosyltransferase subunit DAD1/OST2: dad1 (117746175); dolichyl-diphosphooligosaccharide---protein glycosyltransferase subunit DDOST/WBP1: ddost (117733843).
ADP + Orthophosphate <=> ATP + H2O. ATP + H2O <=> ADP + Orthophosphate (R00086, EC 3.6.1.15, 3.6.1.5). Catalysed by apyrase: 117745770, entpd3 (117745817), entpd1 (117748513); nucleoside-triphosphatase: ntpcr (117743857).
Malonyl-[acyl-carrier protein] + Hexadecanoyl-[acp] <=> 3-Oxostearoyl-[acp]. Hexadecanoyl-[acp] + Malonyl-[acyl-carrier protein] <=> 3-Oxostearoyl-[acp] + Acyl-carrier protein + CO2 (R07762, EC 2.3.1.179, 2.3.1.199). Catalysed by 3-oxoacyl-[acyl-carrier-protein] synthase II: oxsm; elongation of very long chain fatty acids protein 6: elovl6 (117738059).
Octanoyl-[acp] <=> Octanoic acid. Octanoyl-[acp] + H2O <=> Acyl-carrier protein + Octanoic acid (R08157, EC 3.1.2.21). Catalysed by medium-chain acyl-[acyl-carrier-protein] hydrolase: olah.
Decanoyl-[acp] <=> Decanoic acid. Decanoyl-[acp] + H2O <=> Acyl-carrier protein + Decanoic acid (R08158, EC 3.1.2.21). Catalysed by medium-chain acyl-[acyl-carrier-protein] hydrolase: olah.
Tetradecanoyl-[acp] <=> Tetradecanoic acid. Tetradecanoyl-[acp] + H2O <=> Acyl-carrier protein + Tetradecanoic acid (R08159, EC 3.1.2.14). Catalysed by fatty acid synthase, animal type: fasn.
Hexadecanoyl-[acp] <=> Hexadecanoic acid. Hexadecanoyl-[acp] + H2O <=> Acyl-carrier protein + Hexadecanoic acid (R01706, EC 2.3.1.85). Catalysed by fatty acid synthase, animal type: fasn.
Hexadecanoic acid <=> Palmitoyl-CoA. Palmitoyl-CoA + H2O <=> CoA + Hexadecanoic acid (R01274, EC 3.1.2.2, 3.1.2.22). Catalysed by palmitoyl-protein thioesterase: 117728138, ppt1 (117738556), ppt2b (117738597); acyl-coenzyme A thioesterase 7: acot7 (117734155).
Palmitoyl-CoA + Retinol <=> CoA + Retinyl palmitate (R02367, EC 2.3.1.76). Catalysed by diacylglycerol O-acyltransferase 1: dgat1a, dgat1b.
Links Retinyl palmitate and Hexadecanoic acid + Retinol. Retinyl palmitate + H2O <=> Retinol + Hexadecanoic acid (R02368, EC 3.1.1.-). Catalysed by patatin-like phospholipase domain-containing protein 4: pnpla4 (117746084).
Retinol <=> Retinal. Retinol + NAD+ <=> Retinal + NADH + H+ (R02124, EC 1.1.1.1, 1.1.1.105). Catalysed by S-(hydroxymethyl)glutathione dehydrogenase / alcohol dehydrogenase: 117737430, 117737762, 117751380, 117751381, 117751422, 117751423, 117751565; all-trans-retinol dehydrogenase (NAD+): 117746267; dehydrogenase/reductase SDR family member 7C: dhrs7ca (117735273), dhrs7cb (117749057).
Retinal <=> beta-Carotene. beta-Carotene + Oxygen <=> 2 Retinal (R00032, EC 1.13.11.63). Catalysed by beta-carotene 15,15'-dioxygenase: bco1l (117746558), bco1 (117749934).
Retinal <=> Retinoate. Retinal + NAD+ + H2O <=> Retinoate + NADH + H+ (R02123, EC 1.2.1.36). Catalysed by retinal dehydrogenase: 117736147, aldh1a2 (117749088), aldh1a3 (117750923).
Retinoate <=> all-trans-4-Hydroxyretinoic acid. Retinoate + [Reduced NADPH---hemoprotein reductase] + Oxygen <=> all-trans-4-Hydroxyretinoic acid + [Oxidized NADPH---hemoprotein reductase] + H2O (R08392, EC 1.14.14.-). Catalysed by cytochrome P450 family 26 subfamily A: cyp26a1 (117748706); cytochrome P450 family 26 subfamily B: cyp26b1 (117747540); cytochrome P450 family 26 subfamily C: cyp26c1 (117744122).
Retinal <=> Retinoate. Retinal + Oxygen + H2O <=> Retinoate + Hydrogen peroxide (R02125, EC 1.2.3.1). Catalysed by aldehyde oxidase: aox6 (117744308).
Links Retinol and Retinyl ester. Acyl-CoA + Retinol <=> CoA + Retinyl ester (R02366, EC 2.3.1.76). Catalysed by diacylglycerol O-acyltransferase 1: dgat1a, dgat1b.
Links Retinyl ester and 11-cis-Retinol. Retinyl ester + H2O <=> 11-cis-Retinol + Fatty acid (R08388, EC 3.1.1.64). Catalysed by retinoid isomerohydrolase / lutein isomerase: 117729342, rpe65a (117746744).
11-cis-Retinol <=> 11-cis-Retinyl palmitate. Palmitoyl-CoA + 11-cis-Retinol <=> CoA + 11-cis-Retinyl palmitate (R08381, EC 2.3.1.76). Catalysed by diacylglycerol O-acyltransferase 1: dgat1a, dgat1b.

The pathway described above: Metabolic pathways - Cyclopterus lumpus (lumpfish)
KEGG pathway clum01100
